AGORA2 Staphylococcus aureus subsp aureus VCU006: Glycerophospholipid metabolism (part 2 of 2)
Organism: Staphylococcus aureus subsp aureus VCU006
160 reactions and 20 genes.

- CDP-1,2-diisotetradecanoylglycerol (12-methyl-tridecanoyl, iso-C14) + Glycerol 3-phosphate → CMP + H+ + Phosphatidylglycerophosphate (12-methyltridecanoyl, iso-C14) in the cytosol. isotetradecanoyl-CDPdiacylglycerolsn-glycerol-3-phosphate 3-phosphatidyltransferase (EC 2.7.8.5), encoded by SEVCU006_RS12860. MetaNetX MNXR28718.
- Glycerol 3-phosphate + H+ + fa3coa,Iso-C15:0 CoA Isopentadecanoyl-CoA → 1-isopentadecanoyl-sn-glycerol 3-phosphate (13-methyl-tetradecanoyl, iso-C15) + CoA in the cytosol. isopentadecanoyl-glycerol-3-phosphate O-acyltransferase (EC 2.3.1.15), encoded by SEVCU006_RS12575 and SEVCU006_RS13255. MetaNetX MNXR28665.
- 1-isopentadecanoyl-sn-glycerol 3-phosphate (13-methyl-tetradecanoyl, iso-C15) + fa3coa,Iso-C15:0 CoA Isopentadecanoyl-CoA → CoA + H+ + 1,2-diisopentadecanoyl-sn-glycerol 3-phosphate (13-methyl-tetradecanoyl, iso-C15) in the cytosol. isopentadecanoyl-1-acylglycerol-3-phosphate O-acyltransferase (EC 2.3.1.51), encoded by SEVCU006_RS10875. MetaNetX MNXR28674.
- CTP + H+ + 1,2-diisopentadecanoyl-sn-glycerol 3-phosphate (13-methyl-tetradecanoyl, iso-C15) → CDP-1,2-diisopentadecanoylglycerol (13-methyl-tetradecanoyl, iso-C15) + Diphosphate in the cytosol. isopentadecanoyl-phosphatidate cytidylyltransferase (EC 2.7.7.41), encoded by SEVCU006_RS12750. MetaNetX MNXR80504.
- CDP-1,2-diisopentadecanoylglycerol (13-methyl-tetradecanoyl, iso-C15) + Glycerol 3-phosphate → CMP + H+ + Phosphatidylglycerophosphate (13-methyltetradecanoyl, iso-C15) in the cytosol. isopentadecanoyl-CDPdiacylglycerolsn-glycerol-3-phosphate 3-phosphatidyltransferase (EC 2.7.8.5), encoded by SEVCU006_RS12860. MetaNetX MNXR28719.
- Glycerol 3-phosphate + H+ + fa6coa,Iso-C16:0 CoA Isohexadecanoyl-CoA → 1-isohexadecanoyl-sn-glycerol 3-phosphate (14-methyl-pentadecanoyl, iso-C16) + CoA in the cytosol. isohexadecanoyl-glycerol-3-phosphate O-acyltransferase (EC 2.3.1.15), encoded by SEVCU006_RS13255 and SEVCU006_RS12575. MetaNetX MNXR28667.
- 1-isohexadecanoyl-sn-glycerol 3-phosphate (14-methyl-pentadecanoyl, iso-C16) + fa6coa,Iso-C16:0 CoA Isohexadecanoyl-CoA → CoA + H+ + 1,2-diisohexadecanoyl-sn-glycerol 3-phosphate (14-methyl-pentadecanoyl, iso-C16) in the cytosol. isohexadecanoyl-1-acylglycerol-3-phosphate O-acyltransferase (EC 2.3.1.51), encoded by SEVCU006_RS10875. MetaNetX MNXR28676.
- CTP + H+ + 1,2-diisohexadecanoyl-sn-glycerol 3-phosphate (14-methyl-pentadecanoyl, iso-C16) → CDP-1,2-diisohexadecanoylglycerol (14-methyl-pentadecanoyl, iso-C16) + Diphosphate in the cytosol. isohexadecanoyl-phosphatidate cytidylyltransferase (EC 2.7.7.41), encoded by SEVCU006_RS12750. MetaNetX MNXR80506.
- CDP-1,2-diisohexadecanoylglycerol (14-methyl-pentadecanoyl, iso-C16) + Glycerol 3-phosphate → CMP + H+ + Phosphatidylglycerophosphate (14-methylpentadecanoyl, iso-C16) in the cytosol. isohexadecanoyl-CDPdiacylglycerolsn-glycerol-3-phosphate 3-phosphatidyltransferase (EC 2.7.8.5), encoded by SEVCU006_RS12860. MetaNetX MNXR28721.
- Glycerol 3-phosphate + fa11coa, Iso-C17:0 CoA Isoheptadecanoyl-CoA → 1-isoheptadecanoyl-sn-glycerol 3-phosphate (15-methyl-hexadecanoyl, iso-C17) + CoA in the cytosol. isoheptadecanoyl-glycerol-3-phosphate O-acyltransferase (EC 2.3.1.15), encoded by SEVCU006_RS13255 and SEVCU006_RS12575. MetaNetX MNXR28662.
- 1-isoheptadecanoyl-sn-glycerol 3-phosphate (15-methyl-hexadecanoyl, iso-C17) + fa11coa, Iso-C17:0 CoA Isoheptadecanoyl-CoA → CoA + 1,2-diisoheptadecanoyl-sn-glycerol 3-phosphate (15-methyl-hexadecanoyl, iso-C17) in the cytosol. isoheptadecanoyl-1-acylglycerol-3-phosphate O-acyltransferase (EC 2.3.1.51), encoded by SEVCU006_RS10875. MetaNetX MNXR28672.
- CTP + H+ + 1,2-diisoheptadecanoyl-sn-glycerol 3-phosphate (15-methyl-hexadecanoyl, iso-C17) → CDP-1,2-diisoheptadecanoylglycerol (15-methyl-hexadecanoyl, iso-C17) + Diphosphate in the cytosol. isoheptadecanoyl-phosphatidate cytidylyltransferase (EC 2.7.7.41), encoded by SEVCU006_RS12750. MetaNetX MNXR80501.
- CDP-1,2-diisoheptadecanoylglycerol (15-methyl-hexadecanoyl, iso-C17) + Glycerol 3-phosphate → CMP + H+ + Phosphatidylglycerophosphate (15-methyl-hexadecanoyl, iso-C17) in the cytosol. isoheptadecanoyl-CDPdiacylglycerolsn-glycerol-3-phosphate 3-phosphatidyltransferase (EC 2.7.8.5), encoded by SEVCU006_RS12860. MetaNetX MNXR28716.
- H2O + Phosphatidylglycerophosphate (15-methyl-hexadecanoyl, iso-C17) → Phosphatidylglycerol (15-methyl-hexadecanoyl, iso-C17) + phosphate in the cytosol. isoheptadecanoyl-Phosphatidylglycerophosphate phosphohydrolase (EC 3.1.3.27), no gene assigned. MetaNetX MNXR28722.
- CDP-1,2-diisoheptadecanoylglycerol (15-methyl-hexadecanoyl, iso-C17) + L-serine → CMP + H+ + Phosphatidylserine (15-methyl-hexadecanoyl, iso-C17) in the cytosol. isoheptadecanoyl-CDPdiacylglycerol-serine O-phosphatidyltransferase (EC 2.7.8.8), no gene assigned. MetaNetX MNXR28683.
- H+ + Phosphatidylserine (15-methyl-hexadecanoyl, iso-C17) → CO2 + Phosphatidylethanolamine (15-methyl-hexadecanoyl, iso-C17) in the cytosol. isoheptadecanoyl-phosphatidylserine decarboxylase (EC 4.1.1.65), no gene assigned. MetaNetX MNXR28689.
- H2O + 1,2-diisoheptadecanoyl-sn-glycerol 3-phosphate (15-methyl-hexadecanoyl, iso-C17) → 1,2-Diisoheptadecanoyl-sn-glycerol + phosphate in the cytosol. isoheptadecanoyl-phosphatidic acid phosphatase (EC 3.1.3.4), no gene assigned. MetaNetX MNXR28695.
- 1,2-Diisoheptadecanoyl-sn-glycerol + ATP → ADP + H+ + 1,2-diisoheptadecanoyl-sn-glycerol 3-phosphate (15-methyl-hexadecanoyl, iso-C17) in the cytosol. isoheptadecanoyl-Diacylglycerol kinase (EC 2.7.1.107), encoded by SEVCU006_RS10105. MetaNetX MNXR28710.
- CTP + Glycerol 3-phosphate + H+ → CDPglycerol + Diphosphate in the cytosol. glycerol-3-phosphate cytidylyltransferase (EC 2.7.7.39), encoded by SEVCU006_RS14485. MetaNetX MNXR99874.
- Glycerol 3-phosphate + NAD+ ⇌ Dihydroxyacetone phosphate + H+ + NADH in the cytosol. Glycerol-3-Phosphate Dehydrogenase (NAD) (EC 1.1.1.94), encoded by SEVCU006_RS13880. MetaNetX MNXR2438.
- Dihydroxyacetone phosphate + H2O → glycerone + phosphate in the cytosol. Alkaline Phosphatase (EC 3.1.3.1), encoded by SEVCU006_RS16100. MetaNetX MNXR662.
- Glycerol 3-phosphate + NADP+ → Dihydroxyacetone phosphate + H+ + NADPH in the cytosol. glycerol-3-phosphate dehydrogenase (NADP) (EC 1.1.1.94), encoded by SEVCU006_RS13880. Rhea 11099; KEGG R00844; MetaNetX MNXR99877.
- Glycerol 3-phosphate + Ubiquinone-8 → Dihydroxyacetone phosphate + Ubiquinol-8 in the cytosol. glycerol-3-phosphate dehydrogenase (ubiquinone-8) (EC 1.1.99.5), encoded by SEVCU006_RS12945. MetaNetX MNXR69074.
- Glycerol 3-phosphate + Menaquinone 8 → Dihydroxyacetone phosphate + Menaquinol 8 in the cytosol. glycerol-3-phosphate dehydrogenase (menaquinone-8) (EC 1.1.99.5), encoded by SEVCU006_RS12945. MetaNetX MNXR26706.
- 2-Demethylmenaquinone 8 + Glycerol 3-phosphate → 2-Demethylmenaquinol 8 + Dihydroxyacetone phosphate in the cytosol. glycerol-3-phosphate dehydrogenase (demethylmenaquinone-8) (EC 1.1.99.5), encoded by SEVCU006_RS12945. MetaNetX MNXR69075.
- FAD + Glycerol 3-phosphate → Dihydroxyacetone phosphate + FADH2 in the cytosol. glycerol 3 phosphate dehydrogenase FAD irreversible, encoded by SEVCU006_RS12945.
- CDP-1,2-dioctadecanoylglycerol + L-serine → CMP + H+ + phosphatidylserine (dioctadecanoyl, n-C18:0) in the cytosol. Phosphatidylserine syntase (n-C18:0) (EC 2.7.8.8), no gene assigned. MetaNetX MNXR69817.
- H+ + phosphatidylserine (dioctadecanoyl, n-C18:0) → CO2 + phosphatidylethanolamine (dioctadecanoyl, n-C18:0) in the cytosol. Phosphatidylserine decarboxylase (n-C18:0) (EC 4.1.1.65), no gene assigned. MetaNetX MNXR69806.
- 1,2-Dianteisopentadecanoyl-sn-glycerol + UDPglucose ⇌ H+ + Monoglucosyl-1,2 dianteisopentadecanoylglycerol + UDP in the cytosol. anteisopentadecanoyl-UDP-glucosyltransferase (monoglucosyl), encoded by SEVCU006_RS09580. MetaNetX MNXR80532.
- Monoglucosyl-1,2 dianteisopentadecanoylglycerol + UDPglucose ⇌ Diglucosyl-1,2 dianteisopentadecanoylglycerol + H+ + UDP in the cytosol. anteisopentadecanoyl-UDP-glucosyltransferase (diglucosyl), encoded by SEVCU006_RS09580. MetaNetX MNXR80523.
- ATP + CoA + Pimelate → AMP + Pimeloyl-CoA + Diphosphate in the cytosol. 6-carboxyhexanoate-CoA ligase (EC 6.2.1.14), no gene assigned. MetaNetX MNXR1141.
- 1,2-Diacyl-sn-glycerol (didodecanoyl, n-C12:0) + ATP → ADP + H+ + 1,2-didodecanoyl-sn-glycerol 3-phosphate in the cytosol. diacylglycerol kinase (n-C12:0) (EC 2.7.1.107), encoded by SEVCU006_RS10105. MetaNetX MNXR94179.
- 1,2-Diacyl-sn-glycerol (ditetradecanoyl, n-C14:0) + ATP → ADP + H+ + 1,2-ditetradecanoyl-sn-glycerol 3-phosphate in the cytosol. diacylglycerol kinase (n-C14:0) (EC 2.7.1.107), encoded by SEVCU006_RS10105. MetaNetX MNXR94180.
- 1,2-Diacyl-sn-glycerol (ditetradec-7-enoyl, n-C14:1) + ATP → ADP + H+ + 1,2-ditetradec-7-enoyl-sn-glycerol 3-phosphate in the cytosol. diacylglycerol kinase (n-C14:1) (EC 2.7.1.107), encoded by SEVCU006_RS10105. MetaNetX MNXR94181.
- 1,2-Diacyl-sn-glycerol (dihexadecanoyl, n-C16:0) + ATP → ADP + H+ + 1,2-dihexadecanoyl-sn-glycerol 3-phosphate in the cytosol. diacylglycerol kinase (n-C16:0) (EC 2.7.1.107), encoded by SEVCU006_RS10105. MetaNetX MNXR82117.
- 1,2-Diacyl-sn-glycerol (dihexadec-9-enoyl, n-C16:1) + ATP → ADP + H+ + 1,2-dihexadec-9-enoyl-sn-glycerol 3-phosphate in the cytosol. diacylglycerol kinase (n-C16:1) (EC 2.7.1.107), encoded by SEVCU006_RS10105. MetaNetX MNXR94182.
- 1,2-Diacyl-sn-glycerol (dioctadec-11-enoyl, n-C18:1) + ATP → ADP + H+ + 1,2-dioctadec-11-enoyl-sn-glycerol 3-phosphate in the cytosol. diacylglycerol kinase (n-C18:1) (EC 2.7.1.107), encoded by SEVCU006_RS10105. MetaNetX MNXR94184.
- sn-Glycero-3-phosphocholine + H2O → Choline + Glycerol 3-phosphate + H+ in the cytosol. Glycerophosphodiester Phosphodiesterase (Glycerophosphocholine) (EC 3.1.4.2, 3.1.4.46), encoded by SEVCU006_RS12005 or (SEVCU006_RS07530 or SEVCU006_RS11730). Rhea 16064; KEGG R01030; MetaNetX MNXR100410.
- 1,2-Dianteisopentadecanoyl-sn-glycerol + ATP → ADP + H+ + 1,2-dianteisopentadecanoyl-sn-glycerol 3-phosphate (12-methyl-tetradecanoyl, anteiso-C15) in the cytosol. anteisopentadecanoyl-Diacylglycerol kinase (EC 2.7.1.107), encoded by SEVCU006_RS10105. MetaNetX MNXR28714.
- 1,2-Diisohexadecanoyl-sn-glycerol + ATP → ADP + H+ + 1,2-diisohexadecanoyl-sn-glycerol 3-phosphate (14-methyl-pentadecanoyl, iso-C16) in the cytosol. isohexadecanoyl-Diacylglycerol kinase (EC 2.7.1.107), encoded by SEVCU006_RS10105. MetaNetX MNXR28715.
- 1,2-Diisopentadecanoyl-sn-glycerol + ATP → ADP + H+ + 1,2-diisopentadecanoyl-sn-glycerol 3-phosphate (13-methyl-tetradecanoyl, iso-C15) in the cytosol. isopentadecanoyl-Diacylglycerol kinase (EC 2.7.1.107), encoded by SEVCU006_RS10105. MetaNetX MNXR28713.
- 1,2-Diisotetradecanoyl-sn-glycerol + ATP → ADP + H+ + 1,2-diisotetradecanoyl-sn-glycerol 3-phosphate (12-methyl-tridecanoyl, iso-C14) in the cytosol. isotetradecanoyl-Diacylglycerol kinase (EC 2.7.1.107), encoded by SEVCU006_RS10105. MetaNetX MNXR28712.
- 1-Acyl-sn-glycero-3-phosphoethanolamine (n-C12:0) + H2O → laurate + sn-Glycero-3-phosphoethanolamine + H+ in the cytosol. Lysophospholipase L1 (2-acylglycerophosphoethanolamine, n-C12:0) (EC 3.1.1.5), encoded by SEVCU006_RS12950 or SEVCU006_RS11075. MetaNetX MNXR94194.
- sn-Glycero-3-phosphoethanolamine + H2O → Ethanolamine + Glycerol 3-phosphate + H+ in the cytosol. Glycerophosphodiester phosphodiesterase (Glycerophosphoethanolamine) (EC 3.1.4.46), encoded by SEVCU006_RS12005 or (SEVCU006_RS11730 or SEVCU006_RS07530). MetaNetX MNXR2803.
- 1-Acyl-sn-glycero-3-phosphoethanolamine (n-C14:0) + H2O → sn-Glycero-3-phosphoethanolamine + H+ + tetradecanoate (n-C14:0) in the cytosol. Lysophospholipase L1 (2-acylglycerophosphoethanolamine, n-C14:0) (EC 3.1.1.5), encoded by SEVCU006_RS11075 or SEVCU006_RS12950. MetaNetX MNXR3277.
- 1-Acyl-sn-glycero-3-phosphoethanolamine (n-C14:1) + H2O → sn-Glycero-3-phosphoethanolamine + H+ + tetradecenoate (n-C14:1) in the cytosol. Lysophospholipase L1 (2-acylglycerophosphoethanolamine, n-C14:1) (EC 3.1.1.5), encoded by SEVCU006_RS12950 or SEVCU006_RS11075. MetaNetX MNXR94195.
- 1-Acyl-sn-glycero-3-phosphoethanolamine (n-C16:0) + H2O → sn-Glycero-3-phosphoethanolamine + H+ + Hexadecanoate (n-C16:0) in the cytosol. Lysophospholipase L1 (2-acylglycerophosphoethanolamine, n-C16:0) (EC 3.1.1.5), encoded by SEVCU006_RS11075 or SEVCU006_RS12950. MetaNetX MNXR3279.
- 1-Acyl-sn-glycero-3-phosphoethanolamine (n-C16:1) + H2O → sn-Glycero-3-phosphoethanolamine + H+ + Hexadecenoate (n-C16:1) in the cytosol. Lysophospholipase L1 (2-acylglycerophosphoethanolamine, n-C16:1) (EC 3.1.1.5), encoded by SEVCU006_RS12950 or SEVCU006_RS11075. MetaNetX MNXR94196.
- 1-Acyl-sn-glycero-3-phosphoethanolamine (n-C18:0) + H2O → sn-Glycero-3-phosphoethanolamine + H+ + octadecanoate (n-C18:0) in the cytosol. Lysophospholipase L1 (2-acylglycerophosphoethanolamine, n-C18:0) (EC 3.1.1.5), encoded by SEVCU006_RS11075 or SEVCU006_RS12950. MetaNetX MNXR80382.
- 1-Acyl-sn-glycero-3-phosphoethanolamine (n-C18:1) + H2O → sn-Glycero-3-phosphoethanolamine + H+ + octadecenoate (n-C18:1) in the cytosol. Lysophospholipase L1 (2-acylglycerophosphoethanolamine, n-C18:1) (EC 3.1.1.5), encoded by SEVCU006_RS12950 or SEVCU006_RS11075. MetaNetX MNXR80383.
- 1-Acyl-sn-glycero-3-phosphoglycerol (n-C12:0) + H2O → laurate + Glycerophosphoglycerol + H+ in the cytosol. Lysophospholipase L1 (2-acylglycerophosphoglycerol, n-C12:0) (EC 3.1.1.5), encoded by SEVCU006_RS12950 or SEVCU006_RS11075. MetaNetX MNXR94197.
- Glycerophosphoglycerol + H2O → Glycerol 3-phosphate + Glycerol + H+ in the cytosol. Glycerophosphodiester phosphodiesterase (Glycerophosphoglycerol) (EC 3.1.4.46), encoded by SEVCU006_RS12005 or (SEVCU006_RS11730 or SEVCU006_RS07530). MetaNetX MNXR69183.
- 1-Acyl-sn-glycero-3-phosphoglycerol (n-C14:0) + H2O → Glycerophosphoglycerol + H+ + tetradecanoate (n-C14:0) in the cytosol. Lysophospholipase L1 (2-acylglycerophosphoglycerol, n-C14:0) (EC 3.1.1.5), encoded by SEVCU006_RS11075 or SEVCU006_RS12950. MetaNetX MNXR94198.
- 1-Acyl-sn-glycero-3-phosphoglycerol (n-C14:1) + H2O → Glycerophosphoglycerol + H+ + tetradecenoate (n-C14:1) in the cytosol. Lysophospholipase L1 (2-acylglycerophosphoglycerol, n-C14:1) (EC 3.1.1.5), encoded by SEVCU006_RS11075 or SEVCU006_RS12950. MetaNetX MNXR94199.
- 1-Acyl-sn-glycero-3-phosphoglycerol (n-C16:0) + H2O → Glycerophosphoglycerol + H+ + Hexadecanoate (n-C16:0) in the cytosol. Lysophospholipase L1 (2-acylglycerophosphoglycerol, n-C16:0) (EC 3.1.1.5), encoded by SEVCU006_RS11075 or SEVCU006_RS12950. MetaNetX MNXR94200.
- 1-Acyl-sn-glycero-3-phosphoglycerol (n-C16:1) + H2O → Glycerophosphoglycerol + H+ + Hexadecenoate (n-C16:1) in the cytosol. Lysophospholipase L1 (2-acylglycerophosphoglycerol, n-C16:1) (EC 3.1.1.5), encoded by SEVCU006_RS12950 or SEVCU006_RS11075. MetaNetX MNXR94201.
- 1-Acyl-sn-glycero-3-phosphoglycerol (n-C18:0) + H2O → Glycerophosphoglycerol + H+ + octadecanoate (n-C18:0) in the cytosol. Lysophospholipase L1 (2-acylglycerophosphoglycerol, n-C18:0) (EC 3.1.1.5), encoded by SEVCU006_RS11075 or SEVCU006_RS12950. MetaNetX MNXR94202.
- 1-Acyl-sn-glycero-3-phosphoglycerol (n-C18:1) + H2O → Glycerophosphoglycerol + H+ + octadecenoate (n-C18:1) in the cytosol. Lysophospholipase L1 (2-acylglycerophosphoglycerol, n-C18:1) (EC 3.1.1.5), encoded by SEVCU006_RS12950 or SEVCU006_RS11075. MetaNetX MNXR69346.
- 2-dodecanoyl-sn-glycerol 3-phosphate + H2O → laurate + Glycerol 3-phosphate + 2 H+ in the cytosol. Lysophospholipase L2 (2-acylglycerophosphotidate, n-C12:0) (EC 3.1.1.5), encoded by SEVCU006_RS11075 or SEVCU006_RS12950. MetaNetX MNXR69347.
- 2-tetradecanoyl-sn-glycerol 3-phosphate + H2O → Glycerol 3-phosphate + 2 H+ + tetradecanoate (n-C14:0) in the cytosol. Lysophospholipase L2 (2-acylglycerophosphotidate, n-C14:0) (EC 3.1.1.5), encoded by SEVCU006_RS11075 or SEVCU006_RS12950. MetaNetX MNXR69348.
- 2-tetradec-7-enoyl-sn-glycerol 3-phosphate + H2O → Glycerol 3-phosphate + 2 H+ + tetradecenoate (n-C14:1) in the cytosol. Lysophospholipase L2 (2-acylglycerophosphotidate, n-C14:1) (EC 3.1.1.5), encoded by SEVCU006_RS11075 or SEVCU006_RS12950. MetaNetX MNXR69349.
- 2-hexadecanoyl-sn-glycerol 3-phosphate + H2O → Glycerol 3-phosphate + 2 H+ + Hexadecanoate (n-C16:0) in the cytosol. Lysophospholipase L2 (2-acylglycerophosphotidate, n-C16:0) (EC 3.1.1.5), encoded by SEVCU006_RS12950 or SEVCU006_RS11075. MetaNetX MNXR83224.
- 2-hexadec-9-enoyl-sn-glycerol 3-phosphate + H2O → Glycerol 3-phosphate + 2 H+ + Hexadecenoate (n-C16:1) in the cytosol. Lysophospholipase L2 (2-acylglycerophosphotidate, n-C16:1) (EC 3.1.1.5), encoded by SEVCU006_RS11075 or SEVCU006_RS12950. MetaNetX MNXR80385.
- 2-octadecanoyl-sn-glycerol 3-phosphate + H2O → Glycerol 3-phosphate + 2 H+ + octadecanoate (n-C18:0) in the cytosol. Lysophospholipase L2 (2-acylglycerophosphotidate, n-C18:0) (EC 3.1.1.5), encoded by SEVCU006_RS11075 or SEVCU006_RS12950. MetaNetX MNXR83225.
- 2-octadec-11-enoyl-sn-glycerol 3-phosphate + H2O → Glycerol 3-phosphate + 2 H+ + octadecenoate (n-C18:1) in the cytosol. Lysophospholipase L2 (2-acylglycerophosphotidate, n-C18:1) (EC 3.1.1.5), encoded by SEVCU006_RS12950 or SEVCU006_RS11075. MetaNetX MNXR69352.
- 2-Acyl-sn-glycero-3-phosphoethanolamine (n-C12:0) + H2O → laurate + sn-Glycero-3-phosphoethanolamine + H+ in the cytosol. Lysophospholipase L2 (2-acylglycerophosphoethanolamine, n-C12:0) (EC 3.1.1.5), encoded by SEVCU006_RS11075 or SEVCU006_RS12950. MetaNetX MNXR94217.
- 2-Acyl-sn-glycero-3-phosphoethanolamine (n-C14:0) + H2O → sn-Glycero-3-phosphoethanolamine + H+ + tetradecanoate (n-C14:0) in the cytosol. Lysophospholipase L2 (2-acylglycerophosphoethanolamine, n-C14:0) (EC 3.1.1.5), encoded by SEVCU006_RS12950 or SEVCU006_RS11075. MetaNetX MNXR3312.
- 2-Acyl-sn-glycero-3-phosphoethanolamine (n-C14:1) + H2O → sn-Glycero-3-phosphoethanolamine + H+ + tetradecenoate (n-C14:1) in the cytosol. Lysophospholipase L2 (2-acylglycerophosphoethanolamine, n-C14:1) (EC 3.1.1.5), encoded by SEVCU006_RS11075 or SEVCU006_RS12950. MetaNetX MNXR94218.
- 2-Acyl-sn-glycero-3-phosphoethanolamine (n-C16:0) + H2O → sn-Glycero-3-phosphoethanolamine + H+ + Hexadecanoate (n-C16:0) in the cytosol. Lysophospholipase L2 (2-acylglycerophosphoethanolamine, n-C16:0) (EC 3.1.1.5), encoded by SEVCU006_RS11075 or SEVCU006_RS12950. MetaNetX MNXR69370.
- 2-Acyl-sn-glycero-3-phosphoethanolamine (n-C16:1) + H2O → sn-Glycero-3-phosphoethanolamine + H+ + Hexadecenoate (n-C16:1) in the cytosol. Lysophospholipase L2 (2-acylglycerophosphoethanolamine, n-C16:1) (EC 3.1.1.5), encoded by SEVCU006_RS11075 or SEVCU006_RS12950. MetaNetX MNXR94219.
- 2-Acyl-sn-glycero-3-phosphoethanolamine (n-C18:0) + H2O → sn-Glycero-3-phosphoethanolamine + H+ + octadecanoate (n-C18:0) in the cytosol. Lysophospholipase L2 (2-acylglycerophosphoethanolamine, n-C18:0) (EC 3.1.1.5), encoded by SEVCU006_RS11075 or SEVCU006_RS12950. MetaNetX MNXR69371.
- 2-Acyl-sn-glycero-3-phosphoethanolamine (n-C18:1) + H2O → sn-Glycero-3-phosphoethanolamine + H+ + octadecenoate (n-C18:1) in the cytosol. Lysophospholipase L2 (2-acylglycerophosphoethanolamine, n-C18:1) (EC 3.1.1.5), encoded by SEVCU006_RS12950 or SEVCU006_RS11075. MetaNetX MNXR94220.
- 2-Acyl-sn-glycero-3-phosphoglycerol (n-C12:0) + H2O → laurate + Glycerophosphoglycerol + H+ in the cytosol. Lysophospholipase L2 (2-acylglycerophosphoglycerol, n-C12:0) (EC 3.1.1.5), encoded by SEVCU006_RS12950 or SEVCU006_RS11075. MetaNetX MNXR94221.
- 2-Acyl-sn-glycero-3-phosphoglycerol (n-C14:0) + H2O → Glycerophosphoglycerol + H+ + tetradecanoate (n-C14:0) in the cytosol. Lysophospholipase L2 (2-acylglycerophosphoglycerol, n-C14:0) (EC 3.1.1.5), encoded by SEVCU006_RS11075 or SEVCU006_RS12950. MetaNetX MNXR94222.
- 2-Acyl-sn-glycero-3-phosphoglycerol (n-C14:1) + H2O → Glycerophosphoglycerol + H+ + tetradecenoate (n-C14:1) in the cytosol. Lysophospholipase L2 (2-acylglycerophosphoglycerol, n-C14:1) (EC 3.1.1.5), encoded by SEVCU006_RS11075 or SEVCU006_RS12950. MetaNetX MNXR94223.
- 2-Acyl-sn-glycero-3-phosphoglycerol (n-C16:0) + H2O → Glycerophosphoglycerol + H+ + Hexadecanoate (n-C16:0) in the cytosol. Lysophospholipase L2 (2-acylglycerophosphoglycerol, n-C16:0) (EC 3.1.1.5), encoded by SEVCU006_RS12950 or SEVCU006_RS11075. MetaNetX MNXR94224.
- 2-Acyl-sn-glycero-3-phosphoglycerol (n-C16:1) + H2O → Glycerophosphoglycerol + H+ + Hexadecenoate (n-C16:1) in the cytosol. Lysophospholipase L2 (2-acylglycerophosphoglycerol, n-C16:1) (EC 3.1.1.5), encoded by SEVCU006_RS11075 or SEVCU006_RS12950. MetaNetX MNXR94225.
- 2-Acyl-sn-glycero-3-phosphoglycerol (n-C18:0) + H2O → Glycerophosphoglycerol + H+ + octadecanoate (n-C18:0) in the cytosol. Lysophospholipase L2 (2-acylglycerophosphoglycerol, n-C18:0) (EC 3.1.1.5), encoded by SEVCU006_RS11075 or SEVCU006_RS12950. MetaNetX MNXR94226.
- 2-Acyl-sn-glycero-3-phosphoglycerol (n-C18:1) + H2O → Glycerophosphoglycerol + H+ + octadecenoate (n-C18:1) in the cytosol. Lysophospholipase L2 (2-acylglycerophosphoglycerol, n-C18:1) (EC 3.1.1.5), encoded by SEVCU006_RS12950 or SEVCU006_RS11075. MetaNetX MNXR94227.